One subsystem of KBase model GCF_000507245.1, a genome-scale metabolic model of Salinispira pacifica: 38 reactions and 42 genes.
The model file names no subsystems; reactions are grouped by the subsystem or pathway that their identifiers have in BiGG, VMH, KEGG or MetaCyc, so a group may be only a fragment of its pathway.

- H2O [cytosol] + ATP [cytosol] + Xylose [extracellular space] -> ADP [cytosol] + Phosphate [cytosol] + H+ [cytosol] + Xylose [cytosol]. D-xylose transport via ABC system, encoded by L21SP2_RS11270 and L21SP2_RS11265.
- H2O [cytosol] + ATP [cytosol] + Cbl [extracellular space] -> ADP [cytosol] + Phosphate [cytosol] + H+ [cytosol] + Cbl [cytosol]. Cob(1)alamin transport via ABC system (EC 3.6.3.33), encoded by L21SP2_RS09790 and L21SP2_RS01830 and L21SP2_RS17285.
- Phosphoenolpyruvate [cytosol] + GLUM [extracellular space] <-> Pyruvate [cytosol] + D-Glucosamine phosphate [cytosol]. D-glucosamine transport via PEP:Pyr PTS, encoded by L21SP2_RS15485 and L21SP2_RS09975 and L21SP2_RS06300.
- Phosphoenolpyruvate [cytosol] + D-Fructose [extracellular space] <-> Pyruvate [cytosol] + D-fructose-1-phosphate [cytosol]. D-fructose transport via PEP:Pyr PTS, encoded by L21SP2_RS15485 and L21SP2_RS09975 and L21SP2_RS06300.
- Phosphoenolpyruvate [cytosol] + D-Mannitol [extracellular space] <-> Pyruvate [cytosol] + D-mannitol-1-phosphate [cytosol]. mannitol transport via PEP:Pyr PTS, encoded by L21SP2_RS15485 and L21SP2_RS09975 and L21SP2_RS06300.
- Phosphoenolpyruvate [cytosol] + Maltose [extracellular space] <-> Pyruvate [cytosol] + maltose-6-phosphate [cytosol]. maltose transport via PEP:Pyr PTS, encoded by L21SP2_RS15485 and L21SP2_RS09975 and L21SP2_RS06300.
- Phosphoenolpyruvate [cytosol] + Sucrose [extracellular space] <-> Pyruvate [cytosol] + 6-Phosphosucrose [cytosol]. sucrose transport via PEP:Pyr PTS, encoded by L21SP2_RS15485 and L21SP2_RS09975 and L21SP2_RS06300.
- Phosphoenolpyruvate [cytosol] + Dulcose [extracellular space] <-> Pyruvate [cytosol] + Galactitol 1-phosphate [cytosol]. Galactitol transport via PEP:Pyr PTS, encoded by L21SP2_RS15485 and L21SP2_RS09975 and L21SP2_RS06300.
- Phosphoenolpyruvate [cytosol] + N-Acetyl-D-glucosamine [extracellular space] <-> Pyruvate [cytosol] + N-Acetyl-D-glucosamine 6-phosphate [cytosol]. N-Acetyl-D-glucosamine transport via PEP:Pyr PTS, encoded by L21SP2_RS15485 and L21SP2_RS09975 and L21SP2_RS06300.
- Phosphoenolpyruvate [cytosol] + Ursin [extracellular space] <-> Pyruvate [cytosol] + Arbutin-6P [cytosol]. arbutin transport via PEP:Pyr PTS, encoded by L21SP2_RS15485 and L21SP2_RS09975 and L21SP2_RS06300.
- Phosphoenolpyruvate [cytosol] + Sorbitol [extracellular space] <-> Pyruvate [cytosol] + Sorbitol 6-phosphate [cytosol]. D-sorbitol transport via PEP:Pyr PTS, encoded by L21SP2_RS15485 and L21SP2_RS09975 and L21SP2_RS06300.
- Phosphoenolpyruvate [cytosol] + D-Mannose [extracellular space] <-> Pyruvate [cytosol] + D-mannose-6-phosphate [cytosol]. D-mannose transport via PEP:Pyr PTS, encoded by L21SP2_RS15485 and L21SP2_RS09975 and L21SP2_RS06300.
- D-Glucose [extracellular space] + Phosphoenolpyruvate [cytosol] <-> Pyruvate [cytosol] + D-glucose-6-phosphate [cytosol]. D-glucose transport via PEP:Pyr PTS, encoded by L21SP2_RS15485 and L21SP2_RS09975 and L21SP2_RS06300.
- Phosphoenolpyruvate [cytosol] + TRHL [extracellular space] <-> Pyruvate [cytosol] + Trehalose 6-phosphate [cytosol]. trehalose transport via PEP:Pyr PTS, encoded by L21SP2_RS15485 and L21SP2_RS09975 and L21SP2_RS06300.
- H2O [cytosol] + ATP [cytosol] + Glycerol-3-phosphate [extracellular space] -> ADP [cytosol] + Phosphate [cytosol] + H+ [cytosol] + Glycerol-3-phosphate [cytosol]. ATP phosphohydrolase (glycerol-3-phosphate-importing) (EC 3.6.3.20, 7.6.2.j), encoded by L21SP2_RS13020.
- L-Glutamate [extracellular space] + Na+ [extracellular space] <-> L-Glutamate [cytosol] + Na+ [cytosol]. Na+/glutamate symport, encoded by L21SP2_RS13240.
- H2O [cytosol] + ATP [cytosol] + L-Leucine [extracellular space] -> ADP [cytosol] + Phosphate [cytosol] + H+ [cytosol] + L-Leucine [cytosol]. nonpolar-amino-acid-transporting ATPase (EC 3.6.3.22), encoded by (L21SP2_RS02975 and L21SP2_RS14410 and L21SP2_RS09360) or L21SP2_RS14430 or (L21SP2_RS02965 and L21SP2_RS14420) or (L21SP2_RS09355 and L21SP2_RS02970 and L21SP2_RS14415) or (L21SP2_RS13140 and L21SP2_RS14425 and L21SP2_RS02960 and L21SP2_RS09345).
- L-Arginine [extracellular space] + Ornithine [cytosol] <-> L-Arginine [cytosol] + Ornithine [extracellular space]. arginine/ornithine antiporter, encoded by L21SP2_RS12160 and L21SP2_RS13160.
- H2O [cytosol] + ATP [cytosol] + ethanesulfonate [extracellular space] -> ADP [cytosol] + Phosphate [cytosol] + H+ [cytosol] + ethanesulfonate [cytosol]. ethanesulfonate transport via ABC system, encoded by L21SP2_RS02780.
- H2O [cytosol] + ATP [cytosol] + Taurine [extracellular space] -> ADP [cytosol] + Phosphate [cytosol] + H+ [cytosol] + Taurine [cytosol]. ATP phosphohydrolase (taurine-importing) (EC 3.6.3.36, 3.A.1.17.-), encoded by L21SP2_RS02780.
- H2O [cytosol] + ATP [cytosol] + Spermidine [extracellular space] -> ADP [cytosol] + Phosphate [cytosol] + H+ [cytosol] + Spermidine [cytosol]. spermidine transport via ABC system (EC 3.6.3.31), encoded by L21SP2_RS11005 and L21SP2_RS01805.
- H2O [cytosol] + ATP [cytosol] + Putrescine [extracellular space] -> ADP [cytosol] + Phosphate [cytosol] + H+ [cytosol] + Putrescine [cytosol]. putrescine transport via ABC system (EC 3.6.3.31), encoded by L21SP2_RS11005 and L21SP2_RS01805.
- H2O [cytosol] + ATP [cytosol] + L-Arabinose [extracellular space] -> ADP [cytosol] + Phosphate [cytosol] + H+ [cytosol] + L-Arabinose [cytosol]. L-arabinose transport via ABC system, encoded by L21SP2_RS01020 or L21SP2_RS11260.
- H2O [cytosol] + ATP [cytosol] + Amylotriose [extracellular space] -> ADP [cytosol] + Phosphate [cytosol] + H+ [cytosol] + Amylotriose [cytosol]. ATP phosphohydrolase (disaccharide-importing) (EC 3.6.3.18), encoded by L21SP2_RS11730 and L21SP2_RS11735 and L21SP2_RS11740.
- H2O [cytosol] + ATP [cytosol] + Maltose [extracellular space] -> ADP [cytosol] + Phosphate [cytosol] + H+ [cytosol] + Maltose [cytosol]. Maltose-ABC transport (EC 3.6.3.18, 3.6.3.19, 3.A.1.1.-), encoded by L21SP2_RS01020 or (L21SP2_RS11730 and L21SP2_RS11735 and L21SP2_RS11740).
- H2O [cytosol] + ATP [cytosol] + Isethionate [extracellular space] -> ADP [cytosol] + Phosphate [cytosol] + H+ [cytosol] + Isethionate [cytosol]. Isethionate transport via ABC system, encoded by L21SP2_RS02780.
- H2O [cytosol] + ATP [cytosol] + butanesulfonate [extracellular space] -> ADP [cytosol] + Phosphate [cytosol] + H+ [cytosol] + butanesulfonate [cytosol]. butanesulfonate transport via ABC system, encoded by L21SP2_RS02780.
- H2O [cytosol] + ATP [cytosol] + BET [extracellular space] -> ADP [cytosol] + Phosphate [cytosol] + H+ [cytosol] + BET [cytosol]. Glycine betaine transport via ABC system (EC 3.A.1.12.-), encoded by (L21SP2_RS16125 and L21SP2_RS16120) or L21SP2_RS10155 or L21SP2_RS16125.
- H2O [cytosol] + ATP [cytosol] + L-Proline [extracellular space] -> ADP [cytosol] + Phosphate [cytosol] + H+ [cytosol] + L-Proline [cytosol]. nonpolar-amino-acid-transporting ATPase (EC 3.6.3.22), encoded by L21SP2_RS10155.
- H2O [cytosol] + ATP [cytosol] + D-Ribose [extracellular space] -> ADP [cytosol] + Phosphate [cytosol] + H+ [cytosol] + D-Ribose [cytosol]. monosaccharide-transporting ATPase (EC 3.6.3.17), encoded by L21SP2_RS07110 and L21SP2_RS07105 and L21SP2_RS07120 and L21SP2_RS07115 and L21SP2_RS07100.
- H2O [cytosol] + ATP [cytosol] + crotonobetaine [extracellular space] -> ADP [cytosol] + Phosphate [cytosol] + H+ [cytosol] + crotonobetaine [cytosol]. Crotono-betaine ABC transport, encoded by L21SP2_RS16125 and L21SP2_RS16120.
- H2O [cytosol] + ATP [cytosol] + Sulfoacetate [extracellular space] -> ADP [cytosol] + Phosphate [cytosol] + H+ [cytosol] + Sulfoacetate [cytosol]. sulfoacetate transport via ABC system, encoded by L21SP2_RS02780.
- H2O [cytosol] + ATP [cytosol] + Maltohexaose [extracellular space] -> ADP [cytosol] + Phosphate [cytosol] + H+ [cytosol] + Maltohexaose [cytosol]. maltohexaose transport via ABC system, encoded by L21SP2_RS11735 or L21SP2_RS11730 or L21SP2_RS11740.
- H2O [cytosol] + ATP [cytosol] + L-Isoleucine [extracellular space] -> ADP [cytosol] + Phosphate [cytosol] + H+ [cytosol] + L-Isoleucine [cytosol]. nonpolar-amino-acid-transporting ATPase (EC 3.6.3.22), encoded by (L21SP2_RS02975 and L21SP2_RS14410 and L21SP2_RS09360) or L21SP2_RS14430 or (L21SP2_RS02965 and L21SP2_RS14420) or (L21SP2_RS09355 and L21SP2_RS02970 and L21SP2_RS14415) or (L21SP2_RS14425 and L21SP2_RS13140 and L21SP2_RS02960 and L21SP2_RS09345).
- H2O [cytosol] + ATP [cytosol] + methanesulfonate [extracellular space] -> ADP [cytosol] + Phosphate [cytosol] + H+ [cytosol] + methanesulfonate [cytosol]. methanesulfonate transport via ABC system, encoded by L21SP2_RS02780.
- H2O [cytosol] + ATP [cytosol] + L-Valine [extracellular space] -> ADP [cytosol] + Phosphate [cytosol] + H+ [cytosol] + L-Valine [cytosol]. nonpolar-amino-acid-transporting ATPase (EC 3.6.3.22), encoded by (L21SP2_RS02975 and L21SP2_RS14410 and L21SP2_RS09360) or L21SP2_RS14430 or (L21SP2_RS02965 and L21SP2_RS14420) or (L21SP2_RS09355 and L21SP2_RS02970 and L21SP2_RS14415) or (L21SP2_RS14425 and L21SP2_RS13140 and L21SP2_RS02960 and L21SP2_RS09345).
- H2O [cytosol] + ATP [cytosol] + Thiamin [extracellular space] -> ADP [cytosol] + Phosphate [cytosol] + H+ [cytosol] + Thiamin [cytosol]. thiamine transport via ABC system (EC 7.6.2.p), encoded by L21SP2_RS02875.
- H2O [cytosol] + ATP [cytosol] + D-Glucose [extracellular space] -> ADP [cytosol] + Phosphate [cytosol] + D-Glucose [cytosol] + H+ [cytosol]. D-Glucose-ABC transport (EC 7.5.2.-), encoded by L21SP2_RS01020.

Genes: L21SP2_RS11270, L21SP2_RS11265, L21SP2_RS09790, L21SP2_RS01830, L21SP2_RS17285, L21SP2_RS15485, L21SP2_RS09975, L21SP2_RS06300, L21SP2_RS13020, L21SP2_RS13240, L21SP2_RS02975, L21SP2_RS14410, L21SP2_RS09360, L21SP2_RS14430, L21SP2_RS02965, L21SP2_RS14420, L21SP2_RS09355, L21SP2_RS02970, L21SP2_RS14415, L21SP2_RS13140, L21SP2_RS14425, L21SP2_RS02960, L21SP2_RS09345, L21SP2_RS12160, L21SP2_RS13160, L21SP2_RS02780, L21SP2_RS11005, L21SP2_RS01805, L21SP2_RS01020, L21SP2_RS11260, L21SP2_RS11730, L21SP2_RS11735, L21SP2_RS11740, L21SP2_RS16125, L21SP2_RS16120, L21SP2_RS10155, L21SP2_RS07110, L21SP2_RS07105, L21SP2_RS07120, L21SP2_RS07115, L21SP2_RS07100, L21SP2_RS02875

Subsystem: Transport, Inner Membrane